1327635.0 (lanl/friendlyNets): Purine metabolism
Organism: Sphingomonas psychrotolerans
61 reactions and 41 genes.
The model file names no subsystems; reactions are grouped by the subsystem or pathway that their identifiers have in BiGG, VMH, KEGG or MetaCyc, so a group may be only a fragment of its pathway.

1. hypoxanthine:NAD+ oxidoreductase, EC 1.17.1.4
   HYXN + H2O + NAD ⇌ XAN + NADH + H+  (cytosol)
   Genes: WP_100280855.1

2. xanthine:NAD+ oxidoreductase, EC 1.1.1.204, 1.17.1.4
   H2O + NAD + XAN → Urate + NADH + H+  (cytosol)
   Genes: WP_100280855.1

3. XMP:pyrophosphate phosphoribosyltransferase, EC 2.4.2.22, 2.4.2.8
   PRPP + XAN → PPi + H+ + XMP  (cytosol)
   Genes: WP_233503609.1

4. Xanthosine-5'-phosphate:L-glutamine amido-ligase (AMP-forming), EC 6.3.5.2
   H2O + ATP + L-Glutamine + XMP → PPi + AMP + L-Glutamate + 3 H+ + GMP  (cytosol)
   Genes: WP_100283888.1 or WP_100283888.1

5. Guanosine 5'-monophosphate phosphohydrolase, EC 3.1.3.5
   GMP + H2O → Guanosine + Phosphate  (cytosol)
   Genes: WP_100281226.1 or WP_100282732.1 or WP_100284522.1 or WP_100281425.1

6. ATP:GMP phosphotransferase, EC 2.7.4.8
   ATP + H+ + GMP ⇌ ADP + GDP  (cytosol)
   Genes: WP_100283499.1

7. Xanthosine 5'-phosphate phosphohydrolase, EC 3.1.3.5
   H2O + XMP → Xanthosine + Phosphate  (cytosol)
   Genes: WP_100281226.1 or WP_100282732.1 or WP_100284522.1 or WP_100281425.1

8. IMP:NAD+ oxidoreductase, EC 1.1.1.205
   H2O + NAD + IMP ⇌ NADH + H+ + XMP  (cytosol)
   Genes: WP_100281064.1

9. XTP pyrophosphohydrolase, EC 3.6.1.-, 3.6.1.19, 3.6.1.66
   XTP + H2O → XMP + PPi + 2 H+  (cytosol)
   Genes: WP_100282418.1

10. guanosine-3',5'-bis(diphosphate) 3'-diphosphohydrolase, EC 3.1.7.2
   Guanosine 3',5'-bis(diphosphate) + H2O → PPi + GDP  (cytosol)
   Genes: WP_100283039.1

11. ATP:AMP phosphotransferase, EC 2.7.4.3
   ATP + AMP + H+ ⇌ 2 ADP  (cytosol)
   Genes: WP_100283878.1

12. AMP phosphoribohydrolase, EC 3.2.2.4
   H2O + AMP ⇌ ribose-5-phosphate + Adenine  (cytosol)
   Genes: WP_100280653.1

13. AMP:diphosphate phospho-D-ribosyltransferase, EC 2.4.2.7, 2.4.2.8
   PRPP + Adenine → PPi + AMP + H+  (cytosol)
   Genes: WP_100282111.1

14. ATP:GDP phosphotransferase, EC 2.7.4.6
   ATP + GDP ⇌ ADP + GTP  (cytosol)
   Genes: WP_100281070.1

15. Adenosine 5'-monophosphate phosphohydrolase, EC 3.1.3.5
   H2O + AMP → Adenosine + Phosphate  (cytosol)
   Genes: WP_100284522.1 or WP_100281425.1

16. Adenosine aminohydrolase, EC 3.5.4.4
   H2O + H+ + Adenosine → NH3 + Inosine  (cytosol)
   Genes: WP_100281471.1

17. Adenosine ribohydrolase, EC 3.2.2.1, 3.2.2.7, 3.2.2.8
   H2O + Adenosine → D-Ribose + Adenine  (cytosol)

18. ATP:IDP phosphotransferase, EC 2.7.4.6
   IDP + ATP ⇌ ADP + ITP  (cytosol)
   Genes: WP_100281070.1

19. Inosine 5'-triphosphate pyrophosphohydrolase, EC 3.6.1.-, 3.6.1.19, 3.6.1.8
   ITP + H2O → IMP + PPi + 2 H+  (cytosol)
   Genes: WP_100282418.1

20. IMP:L-aspartate ligase (GDP-forming), EC 6.3.4.4
   GTP + L-Aspartate + IMP → Phosphate + GDP + 2 H+ + Adenylosuccinate  (cytosol)
   Genes: WP_100282312.1

21. N6-(1,2-dicarboxyethyl)AMP AMP-lyase (fumarate-forming), EC 4.3.2.2
   Adenylosuccinate ⇌ AMP + Fumarate  (cytosol)
   Genes: WP_100282158.1 or WP_100282158.1

22. 1-(5'-Phosphoribosyl)-5-amino-4-(N-succinocarboxamide)-imidazole AMP-lyase, EC 4.3.2.2
   SAICAR ⇌ H+ + Fumarate + AICAR  (cytosol)
   Genes: WP_100282158.1

23. 1-(5'-Phosphoribosyl)-5-amino-4-imidazolecarboxamide:pyrophosphate phosphoribosyltransferase, EC 2.4.2.7
   AICAR + PPi + H+ ⇌ PRPP + 5-Amino-4-imidazolecarboxyamide  (cytosol)
   Genes: WP_100282111.1

24. 5-phosphoribosylamine:diphosphate phospho-alpha-D-ribosyltransferase (glutamate-amidating), EC 2.4.2.14
   H2O + L-Glutamine + PRPP → 5-Phosphoribosylamine + PPi + L-Glutamate + H+  (cytosol)
   Genes: WP_100281200.1

25. 5-Phospho-D-ribosylamine:glycine ligase (ADP-forming), EC 6.3.4.13
   ATP + Glycine + 5-Phosphoribosylamine → ADP + Phosphate + H+ + GAR  (cytosol)
   Genes: WP_100283534.1

26. 10-Formyltetrahydrofolate:5'-phosphoribosylglycinamide formyltransferase, EC 2.1.2.2
   10-Formyltetrahydrofolate + GAR ⇌ H+ + Tetrahydrofolate + N-Formyl-GAR  (cytosol)
   Genes: WP_100281230.1

27. 10-Formyltetrahydrofolate:5'-phosphoribosyl-5-amino-4-imidazolecarboxamide formyltransferase, EC 2.1.2.3
   10-Formyltetrahydrofolate + AICAR ⇌ Tetrahydrofolate + FAICAR  (cytosol)
   Genes: WP_100282974.1

28. IMP 1,2-hydrolase (decyclizing), EC 2.1.2.3, 3.5.4.10
   H2O + IMP ⇌ FAICAR  (cytosol)
   Genes: WP_100282974.1

29. 5'-Phosphoribosylformylglycinamide:L-glutamine amido-ligase (ADP-forming), EC 6.3.5.3
   H2O + ATP + L-Glutamine + N-Formyl-GAR → ADP + Phosphate + L-Glutamate + H+ + 5'-Phosphoribosylformylglycinamidine  (cytosol)
   Genes: WP_100283902.1 and WP_100281546.1 and WP_100281545.1

30. 2-(Formamido)-N1-(5-phosphoribosyl)acetamidine cyclo-ligase (ADP-forming), EC 6.3.3.1
   5'-Phosphoribosylformylglycinamidine + ATP → AIR + ADP + Phosphate + H+  (cytosol)
   Genes: WP_100284212.1

31. 5-amino-1-(5-phospho-D-ribosyl)imidazole:carbon-dioxide ligase (ADP-forming), EC 6.3.4.18
   ATP + H2CO3 + AIR → ADP + Phosphate + H+ + 5-phosphoribosyl-5-carboxyaminoimidazole  (cytosol)
   Genes: WP_100283543.1

32. 5-carboxyamino-1-(5-phospho-D-ribosyl)imidazole carboxymutase, EC 5.4.99.18
   5-phosphoribosyl-5-carboxyaminoimidazole ⇌ 5'-Phosphoribosyl-4-carboxy-5-aminoimidazole  (cytosol)
   Genes: WP_100283544.1

33. 1-(5-Phosphoribosyl)-5-amino-4-carboxyimidazole:L-aspartate ligase (ADP-forming), EC 6.3.2.6
   5'-Phosphoribosyl-4-carboxy-5-aminoimidazole + ATP + L-Aspartate → SAICAR + ADP + Phosphate + H+  (cytosol)
   Genes: WP_100281544.1

34. GMP:diphosphate 5-phospho-alpha-D-ribosyltransferase, EC 2.4.2.22, 2.4.2.7, 2.4.2.8
   Guanine + PRPP → PPi + H+ + GMP  (cytosol)
   Genes: WP_233503609.1

35. Inosine 5'-monophosphate phosphohydrolase, EC 3.1.3.5, 3.1.3.99
   H2O + IMP → Inosine + Phosphate  (cytosol)
   Genes: WP_100281425.1 or WP_100284522.1 or WP_100281226.1 or WP_100282732.1

36. ADPribose ribophosphohydrolase, EC 3.6.1.-, 3.6.1.13, 3.6.1.21
   ADPribose + H2O → AMP + 2 H+ + ribose-5-phosphate  (cytosol)
   Genes: WP_100282940.1

37. 2'-Deoxyadenosine 5'-diphosphate:oxidized-thioredoxin 2'-oxidoreductase, EC 1.17.4.1
   ADP + trdrd → H2O + dADP + trdox  (cytosol)
   Genes: WP_100283220.1 or WP_100283226.1

38. ATP:dAMP phosphotransferase, EC 2.7.4.11, 2.7.4.3
   dAMP + ATP + H+ ⇌ ADP + dADP  (cytosol)
   Genes: WP_100283878.1

39. dATP:pyruvate 2-O-phosphotransferase, EC 2.7.1.40
   Pyruvate + dATP ⇌ Phosphoenolpyruvate + H+ + dADP  (cytosol)
   Genes: WP_100284531.1

40. dGTP:pyruvate 2-O-phosphotransferase, EC 2.7.1.40
   dGTP + Pyruvate ⇌ dGDP + Phosphoenolpyruvate + H+  (cytosol)
   Genes: WP_100284531.1

41. ATP:(d)GMP phosphotransferase, EC 2.7.4.12, 2.7.4.8
   ATP + H+ + dGMP ⇌ ADP + dGDP  (cytosol)
   Genes: WP_100283499.1

42. ATP:dGDP phosphotransferase, EC 2.7.4.6
   ATP + dGDP ⇌ ADP + dGTP  (cytosol)
   Genes: WP_100281070.1

43. dGTP triphosphohydrolase, EC 3.1.5.1
   H2O + dGTP ⇌ Deoxyguanosine + Triphosphate  (cytosol)
   Genes: WP_100281717.1

44. 2'-Deoxyguanosine 5'-triphosphate diphosphohydrolase, EC 3.6.1.-, 3.6.1.19
   H2O + dGTP → PPi + 2 H+ + dGMP  (cytosol)
   Genes: WP_100281208.1

45. 2'-Deoxyguanosine 5'-monophosphate phosphohydrolase, EC 3.1.3.5
   dGMP + H2O → Deoxyguanosine + Phosphate  (cytosol)
   Genes: WP_100284522.1 or WP_100281226.1 or WP_100282732.1 or WP_100281425.1

46. ATP:dADP phosphotransferase, EC 2.7.4.6
   ATP + dADP ⇌ ADP + dATP  (cytosol)
   Genes: WP_100281070.1

47. ATP:sulfate adenylyltransferase, EC 2.7.7.4
   ATP + Sulfate → PPi + APS  (cytosol)
   Genes: WP_100284051.1 or WP_100284052.1

48. ATP:adenylylsulfate 3'-phosphotransferase, EC 2.7.1.25
   ATP + APS → 3-phosphoadenylylsulfate + ADP + H+  (cytosol)
   Genes: WP_100284051.1

49. GTP:pyruvate 2-O-phosphotransferase, EC 2.7.1.40
   Pyruvate + GTP → GDP + Phosphoenolpyruvate + H+  (cytosol)
   Genes: WP_100284531.1

50. GTP diphosphate-lyase (cyclizing; 3',5'-cyclic-GMP-forming), EC 4.6.1.1, 4.6.1.2
   GTP → cGMP + PPi + H+  (cytosol)
   Genes: WP_100282748.1

51. ATP:GTP 3'-diphosphotransferase, EC 2.7.6.5
   ATP + GTP → Guanosine 5'-triphosphate,3'-diphosphate + AMP + 2 H+  (cytosol)
   Genes: WP_100283039.1

52. ATP diphosphate-lyase (cyclizing; 3',5'-cyclic-AMP-forming), EC 4.6.1.1
   ATP → PPi + H+ + cAMP  (cytosol)
   Genes: WP_100283277.1 or WP_100282748.1

53. Adenosine 3',5'-phosphate 5'-nucleotidohydrolase, EC 3.1.4.17, 3.1.4.53
   cAMP + H2O ⇌ AMP + H+  (cytosol)
   Genes: WP_100283977.1

54. 2'-Deoxyadenosine 5'-monophosphate phosphohydrolase, EC 3.1.3.5
   H2O + dAMP → Deoxyadenosine + Phosphate  (cytosol)
   Genes: WP_100284522.1 or WP_100281226.1 or WP_100282732.1 or WP_100281425.1

55. Deoxyadenosine aminohydrolase, EC 3.5.4.4
   H2O + H+ + Deoxyadenosine → Deoxyinosine + NH3  (cytosol)
   Genes: WP_100281471.1

56. GTP diphosphohydrolase (diphosphate-forming), EC 3.6.1.19, 3.6.1.8
   H2O + GTP → PPi + 2 H+ + GMP  (cytosol)
   Genes: WP_100281208.1

57. 2'-Deoxyguanosine 5'-diphosphate:oxidized-thioredoxin 2'-oxidoreductase, EC 1.17.4.1
   GDP + trdrd → H2O + dGDP + trdox  (cytosol)
   Genes: WP_100283220.1 or WP_100283226.1 or WP_100280670.1

58. ATP diphosphohydrolase (diphosphate-forming), EC 3.6.1.8
   H2O + ATP → PPi + AMP + 2 H+  (cytosol)
   Genes: WP_100281208.1

59. ATP:dIDP phosphotransferase, EC 2.7.4.6
   dIDP + ATP ⇌ ADP + dITP  (cytosol)
   Genes: WP_100281070.1

60. 2'-Deoxyinosine-5'-triphosphate pyrophosphohydrolase, EC 3.6.1.-, 3.6.1.19
   dITP + H2O → dIMP + PPi + 2 H+  (cytosol)
   Genes: WP_100282418.1

61. rxn04457
   5-Hydroxy-2-oxo-4-ureido-2,5-dihydro-1H-imidazole-5-carboxylate → (R)-Allantoin + CO2  (cytosol)

Genes: WP_100282158.1, WP_100282111.1, WP_100280855.1, WP_100282418.1, WP_100283977.1, WP_100284051.1, WP_100283039.1, WP_100283878.1, WP_100281226.1, WP_100282732.1, WP_100284522.1, WP_100281425.1, WP_100280653.1, WP_100284531.1, WP_100283888.1, WP_100281200.1, WP_100281070.1, WP_100282312.1, WP_100281717.1, WP_100283499.1, WP_233503609.1, WP_100281544.1, WP_100282974.1, WP_100283544.1, WP_100282940.1, WP_100283534.1, WP_100283220.1, WP_100283226.1, WP_100284052.1, WP_100282748.1, WP_100283277.1, WP_100284212.1, WP_100281064.1, WP_100281208.1, WP_100283902.1, WP_100281546.1, WP_100281545.1, WP_100280670.1, WP_100283543.1, WP_100281230.1, WP_100281471.1